One subsystem of AGORA2 Streptococcus anginosus SK52, a genome-scale metabolic model of Streptococcus anginosus SK52, version 2.01: 8 reactions and 7 genes.

1. aconitase (half-reaction A, Citrate hydro-lyase), EC 4.2.1.3
   Citrate <-> cis-Aconitate + H2O  (cytosol)
   Genes: unknown gene and (B6C93_RS01270 or acnA)

2. aconitase (half-reaction B, Isocitrate hydro-lyase), EC 4.2.1.3
   cis-Aconitate + H2O <-> Isocitrate  (cytosol)
   Genes: (B6C93_RS01270 or acnA) and unknown gene

3. Isocitrate Dehydrogenase (NADP), EC 1.1.1.42
   Isocitrate + NADP+ -> 2-Oxoglutarate + CO2 + NADPH  (cytosol)
   Genes: 1000570.3.214_7.peg

4. fumarate reductase, EC 1.3.99.1
   2-Demethylmenaquinol 8 + Fumarate -> 2-Demethylmenaquinone 8 + Succinate  (cytosol)

5. fumarate reductase, EC 1.3.99.1
   Fumarate + Ubiquinol-8 -> Ubiquinone-8 + Succinate  (cytosol)

6. Oxaloacetate synthase, reversible, EC 2.3.3.1, 2.3.3.3, 4.1.3.7
   Citrate + CoA + H+ <-> Acetyl-CoA + H2O + Oxaloacetate  (cytosol)
   Genes: 1000570.3.213.peg

7. ITP oxaloacetate carboxy lyase adding ITP phosphoenolpyruvate forming, irreversible
   ITP(3-) + Oxaloacetate -> CO2 + IDP(3-) + Phosphoenolpyruvate  (cytosol)
   Genes: B6C93_RS03890 or coaC

8. phosphoenolpyruvate carboxykinase, EC 4.1.1.49
   ATP + Oxaloacetate -> ADP + CO2 + Phosphoenolpyruvate  (cytosol)
   Genes: B6C93_RS00885

Subsystem: Citric acid cycle